Path2Models BMID000000142130: Porphyrin and chlorophyll metabolism
Organism: Chlamydia trachomatis Ia/SotonIa1
13 reactions and 20 genes.
The model assigns no subsystems; reactions are grouped by the KEGG pathway of their KEGG reaction, so a group may be only a fragment of its pathway. Arrows are two-way because the pipeline did not curate directions.

reaction | equation | compartment | EC | gene rule | PMID
MNXR55401_i: protoheme ferro-lyase (protoporphyrin-forming) | 2 H(+) + heme b <=> Fe(2+) + Protoporphyrin | intracellular | 4.99.1.1 | SOTONIA1_00517 or MetaCyc_GJU4_515_MONOMER | -
MNXR56673_i: protoporphyrinogen-IX:oxygen oxidoreductase | 3 hydrogen peroxide + Protoporphyrin <=> protoporphyrinogen(2-) + 3 dioxygen | intracellular | 1.3.3.4 | SOTONIA1_00797 or MetaCyc_GJU4_790_MONOMER | -
MNXR1272_i: Coproporphyrinogen:oxygen oxidoreductase(decarboxylating) | 2 H(+) + dioxygen + coproporphyrinogen III(4-) <=> 2 CO(2) + 2 H2O + protoporphyrinogen(2-) | intracellular | 1.3.3.3 | SOTONIA1_00054 or SOTONIA1_00798 or MetaCyc_GJU4_791_MONOMER | -
MNXR1273_i: coproporphyrinogen-III:S-adenosyl-L-methionine oxidoreductase(decarboxylating) | 2 CO(2) + 2 5'-deoxyadenosine + protoporphyrinogen(2-) + 2 L-methionine zwitterion <=> 2 S-adenosyl-L-methionine + coproporphyrinogen III(4-) | intracellular | 1.3.99.22 | SOTONIA1_00054 or SOTONIA1_00798 or MetaCyc_GJU4_55_MONOMER | -
MNXR5288_i: Uroporphyrinogen-III carboxy-lyase | 4 H(+) + uroporphyrinogen III(8-) <=> 4 CO(2) + coproporphyrinogen III(4-) | intracellular | 4.1.1.37 | SOTONIA1_00799 or MetaCyc_GJU4_792_MONOMER | -
MNXR5289_i: Uroporphyrinogen I carboxy-lyase | 4 H(+) + uroporphyrinogen I <=> 4 CO(2) + coproporphyrinogen I | intracellular | 4.1.1.37 | SOTONIA1_00799 or MetaCyc_GJU4_792_MONOMER | -
MNXR61165_i: protoporphyrinogen IX:menaquinone oxidoreductase | Protoporphyrin + 3 Menaquinol <=> protoporphyrinogen(2-) + 3 Menaquinone | intracellular | 1.3.5.3 | SOTONIA1_00797 | -
MNXR5287_i: Hydroxymethylbilane hydro-lyase(cyclizing) | H2O + uroporphyrinogen III(8-) <=> preuroporphyrinogen(8-) | intracellular | 4.2.1.75 | SOTONIA1_00459 | -
MNXR2980_i: porphobilinogen:(4-[2-carboxyethyl]-3-[carboxymethyl]pyrrol-2-yl)methyltransferase (hydrolysing) | H2O + 4 porphobilinogen(1-) <=> 4 NH4(+) + preuroporphyrinogen(8-) | intracellular | 2.5.1.61, 4.2.1.24, 4.3.1.8 | SOTONIA1_00310 | -
MNXR4380_i: 5-aminolevulinate hydro-lyase (adding 5-aminolevulinate and cyclizing; porphobilinogen-forming) | H(+) + 2 H2O + porphobilinogen(1-) <=> 2 5-aminolevulinate | intracellular | 4.2.1.24 | SOTONIA1_00673 or MetaCyc_GJU4_667_MONOMER | -
MNXR2422_i: (S)-4-Amino-5-oxopentanoate 4,5-aminomutase | 5-aminolevulinate <=> (S)-4-amino-5-oxopentanoic acid zwitterion | intracellular | 5.4.3.8 | SOTONIA1_00219 or MetaCyc_GJU4_221_MONOMER | -
MNXR48203_i: L-glutamate-semialdehyde: NADP+ oxidoreductase(L-glutamyl-tRNA(Glu)-forming) | H(+) + NADPH + L-glutamyl-tRNA(Glu) <=> (S)-4-amino-5-oxopentanoic acid zwitterion + NADP(+) + tRNA(Glu) | intracellular | 1.2.1.70 | SOTONIA1_00705 or MetaCyc_GJU4_699_MONOMER | -
MNXR48752_i: L-glutamate:tRNA(Glu) ligase (AMP-forming) | ATP + L-glutamate + tRNA(Glu) <=> diphosphate(3-) + AMP + L-glutamyl-tRNA(Glu) | intracellular | 6.1.1.17, 6.1.1.24 | SOTONIA1_00472 or MetaCyc_GJU4_472_MONOMER | -